One subsystem of EMBL GEMs Fructobacillus pseudoficulneus DSM 15468, a genome-scale metabolic model of Fructobacillus pseudoficulneus DSM 15468: 66 reactions and 12 genes.
The model file names no subsystems; reactions are grouped by the subsystem or pathway that their identifiers have in BiGG, VMH, KEGG or MetaCyc, so a group may be only a fragment of its pathway.

1. 1,2 diacylglycerol transport via flipping (periplasm to cytoplasm, n-C12:0)
   1,2-Diacyl-sn-glycerol (didodecanoyl, n-C12:0) [periplasm] -> 1,2-Diacyl-sn-glycerol (didodecanoyl, n-C12:0) [cytosol]

2. 1,2 diacylglycerol transport via flipping (periplasm to cytoplasm, n-C14:0)
   1,2-Diacyl-sn-glycerol (ditetradecanoyl, n-C14:0) [periplasm] -> 1,2-Diacyl-sn-glycerol (ditetradecanoyl, n-C14:0) [cytosol]

3. 1,2 diacylglycerol transport via flipping (periplasm to cytoplasm, n-C14:1)
   1,2-Diacyl-sn-glycerol (ditetradec-7-enoyl, n-C14:1) [periplasm] -> 1,2-Diacyl-sn-glycerol (ditetradec-7-enoyl, n-C14:1) [cytosol]

4. 1,2 diacylglycerol transport via flipping (periplasm to cytoplasm, n-C16:0)
   1,2-Diacyl-sn-glycerol (dihexadecanoyl, n-C16:0) [periplasm] -> 1,2-Diacyl-sn-glycerol (dihexadecanoyl, n-C16:0) [cytosol]

5. 1,2 diacylglycerol transport via flipping (periplasm to cytoplasm, n-C16:1)
   1,2-Diacyl-sn-glycerol (dihexadec-9-enoyl, n-C16:1) [periplasm] -> 1,2-Diacyl-sn-glycerol (dihexadec-9-enoyl, n-C16:1) [cytosol]

6. 1,2 diacylglycerol transport via flipping (periplasm to cytoplasm, n-C18:0)
   1,2-Diacyl-sn-glycerol (dioctadecanoyl, n-C18:0) [periplasm] -> 1,2-Diacyl-sn-glycerol (dioctadecanoyl, n-C18:0) [cytosol]

7. 1,2 diacylglycerol transport via flipping (periplasm to cytoplasm, n-C18:1)
   1,2-Diacyl-sn-glycerol (dioctadec-11-enoyl, n-C18:1) [periplasm] -> 1,2-Diacyl-sn-glycerol (dioctadec-11-enoyl, n-C18:1) [cytosol]

8. 2-Acyl-sn-glycero-3-phosphoethanolamine (n-C12:0) transporter via facilitated diffusion (periplasm)
   2-Acyl-sn-glycero-3-phosphoethanolamine (n-C12:0) [periplasm] -> 2-Acyl-sn-glycero-3-phosphoethanolamine (n-C12:0) [cytosol]

9. 2-Acyl-sn-glycero-3-phosphoethanolamine (n-C14:0) transporter via facilitated diffusion (periplasm)
   2-Acyl-sn-glycero-3-phosphoethanolamine (n-C14:0) [periplasm] -> 2-Acyl-sn-glycero-3-phosphoethanolamine (n-C14:0) [cytosol]

10. 2-Acyl-sn-glycero-3-phosphoethanolamine (n-C14:1) transporter via facilitated diffusion (periplasm)
   2-Acyl-sn-glycero-3-phosphoethanolamine (n-C14:1) [periplasm] -> 2-Acyl-sn-glycero-3-phosphoethanolamine (n-C14:1) [cytosol]

11. 2-Acyl-sn-glycero-3-phosphoethanolamine (n-C16:0) transporter via facilitated diffusion (periplasm)
   2-Acyl-sn-glycero-3-phosphoethanolamine (n-C16:0) [periplasm] -> 2-Acyl-sn-glycero-3-phosphoethanolamine (n-C16:0) [cytosol]

12. 2-Acyl-sn-glycero-3-phosphoethanolamine (n-C16:1) transporter via facilitated diffusion (periplasm)
   2-Acyl-sn-glycero-3-phosphoethanolamine (n-C16:1) [periplasm] -> 2-Acyl-sn-glycero-3-phosphoethanolamine (n-C16:1) [cytosol]

13. 2-Acyl-sn-glycero-3-phosphoethanolamine (n-C18:0) transporter via facilitated diffusion (periplasm)
   2-Acyl-sn-glycero-3-phosphoethanolamine (n-C18:0) [periplasm] -> 2-Acyl-sn-glycero-3-phosphoethanolamine (n-C18:0) [cytosol]

14. 2-Acyl-sn-glycero-3-phosphoethanolamine (n-C18:1) transporter via facilitated diffusion (periplasm)
   2-Acyl-sn-glycero-3-phosphoethanolamine (n-C18:1) [periplasm] -> 2-Acyl-sn-glycero-3-phosphoethanolamine (n-C18:1) [cytosol]

15. 2-Acyl-sn-glycero-3-phosphoglycerol (n-C12:0) transporter via facilitated diffusion (periplasm)
   2-Acyl-sn-glycero-3-phosphoglycerol (n-C12:0) [periplasm] -> 2-Acyl-sn-glycero-3-phosphoglycerol (n-C12:0) [cytosol]

16. 2-Acyl-sn-glycero-3-phosphoglycerol (n-C16:0) transporter via facilitated diffusion (periplasm)
   2-Acyl-sn-glycero-3-phosphoglycerol (n-C16:0) [periplasm] -> 2-Acyl-sn-glycero-3-phosphoglycerol (n-C16:0) [cytosol]

17. 2-Acyl-sn-glycero-3-phosphoglycerol (n-C16:1) transporter via facilitated diffusion (periplasm)
   2-Acyl-sn-glycero-3-phosphoglycerol (n-C16:1) [periplasm] -> 2-Acyl-sn-glycero-3-phosphoglycerol (n-C16:1) [cytosol]

18. Adenine transport via proton symport (reversible) (periplasm)
   Adenine [periplasm] + H+ [periplasm] <-> Adenine [cytosol] + H+ [cytosol]
   Genes: WP_059375659.1

19. Adenosine transport in via proton symport (periplasm)
   Adenosine [periplasm] + H+ [periplasm] <-> Adenosine [cytosol] + H+ [cytosol]

20. L-alanine transport in via proton symport (periplasm)
   L-Alanine [periplasm] + H+ [periplasm] -> L-Alanine [cytosol] + H+ [cytosol]
   Genes: WP_059376282.1 or WP_059378067.1

21. L-arginine transport via ABC system (periplasm), EC 3.6.3.21
   ATP [cytosol] + H2O [cytosol] + L-Arginine [periplasm] -> ADP [cytosol] + L-Arginine [cytosol] + H+ [cytosol] + Phosphate [cytosol]
   Genes: WP_059376405.1 and WP_059378137.1

22. L-ascorbate transport via PEP:Pyr PTS (periplasm)
   Phosphoenolpyruvate [cytosol] + L-Ascorbate [periplasm] -> L-ascorbate-6-phosphate [cytosol] + Pyruvate [cytosol]

23. Beta-alanine transport in via proton symport (periplasm)
   Beta-Alanine [periplasm] + H+ [periplasm] -> Beta-Alanine [cytosol] + H+ [cytosol]
   Genes: WP_059376282.1 or WP_059378067.1

24. Catechol transport via diffusion   periplasm
   Catechol [periplasm] <-> Catechol [cytosol]

25. CO2 transporter via diffusion (periplasm)
   CO2 [periplasm] <-> CO2 [cytosol]
   Genes: none (spontaneous)

26. Cytidine transport in via proton symport (periplasm)
   Cytidine [periplasm] + H+ [periplasm] <-> Cytidine [cytosol] + H+ [cytosol]

27. D-alanine transport in via proton symport (periplasm)
   D-Alanine [periplasm] + H+ [periplasm] -> D-Alanine [cytosol] + H+ [cytosol]
   Genes: WP_059376282.1 or WP_059378067.1

28. D-serine transport in via proton symport (periplasm)
   H+ [periplasm] + D-Serine [periplasm] -> H+ [cytosol] + D-Serine [cytosol]
   Genes: WP_059376282.1 or WP_059378067.1

29. Iron (III) transport via ABC system (GTP) (periplasm)
   GTP [cytosol] + H2O [cytosol] + Fe3+ [periplasm] -> Fe3+ [cytosol] + GDP [cytosol] + H+ [cytosol] + Phosphate [cytosol]

30. D-glucose transport in via proton symport (periplasm)
   D-Glucose [periplasm] + H+ [periplasm] -> D-Glucose [cytosol] + H+ [cytosol]
   Genes: WP_059376218.1

31. Glycerol-3-phosphate : phosphate antiporter (periplasm)
   Phosphate [cytosol] + Glycerol 3-phosphate [periplasm] -> Glycerol 3-phosphate [cytosol] + Phosphate [periplasm]
   Genes: WP_059376721.1

32. Glycerol transport via channel (periplasm)
   Glycerol [cytosol] <-> Glycerol [periplasm]
   Genes: none (spontaneous)

33. Glycine transport in via proton symport (periplasm)
   Glycine [periplasm] + H+ [periplasm] -> Glycine [cytosol] + H+ [cytosol]
   Genes: WP_059376282.1 or WP_059378067.1

34. H2O transport via diffusion (periplasm)
   H2O [periplasm] <-> H2O [cytosol]
   Genes: WP_059378832.1 (can also be spontaneous)

35. L-histidine transport via ABC system (periplasm), EC 3.6.3.21
   ATP [cytosol] + H2O [cytosol] + L-Histidine [periplasm] -> ADP [cytosol] + H+ [cytosol] + L-Histidine [cytosol] + Phosphate [cytosol]
   Genes: WP_059376405.1 and WP_059378137.1

36. L-lysine transport via ABC system (periplasm), EC 3.6.3.21
   ATP [cytosol] + H2O [cytosol] + L-Lysine [periplasm] -> ADP [cytosol] + H+ [cytosol] + L-Lysine [cytosol] + Phosphate [cytosol]
   Genes: WP_059376405.1 and WP_059378137.1

37. L-lysine transport in via proton symport (periplasm)
   H+ [periplasm] + L-Lysine [periplasm] -> H+ [cytosol] + L-Lysine [cytosol]
   Genes: WP_059378999.1

38. S-methylmethionine permease (periplasm)
   H+ [periplasm] + S-Methyl-L-methionine [periplasm] -> H+ [cytosol] + S-Methyl-L-methionine [cytosol]
   Genes: WP_059378299.1

39. Phosphatidate transport via ABC system (n-C12:0, periplasm)
   ATP [cytosol] + H2O [cytosol] + 1,2-didodecanoyl-sn-glycerol 3-phosphate [cytosol] -> ADP [cytosol] + H+ [cytosol] + Phosphate [cytosol] + 1,2-didodecanoyl-sn-glycerol 3-phosphate [periplasm]
   Genes: WP_059376430.1

40. Phosphatidate transport via ABC system (n-C14:0, periplasm)
   ATP [cytosol] + H2O [cytosol] + 1,2-ditetradecanoyl-sn-glycerol 3-phosphate [cytosol] -> ADP [cytosol] + H+ [cytosol] + Phosphate [cytosol] + 1,2-ditetradecanoyl-sn-glycerol 3-phosphate [periplasm]
   Genes: WP_059376430.1

41. Phosphatidate transport via ABC system (n-C14:1, periplasm)
   ATP [cytosol] + H2O [cytosol] + 1,2-ditetradec-7-enoyl-sn-glycerol 3-phosphate [cytosol] -> ADP [cytosol] + H+ [cytosol] + Phosphate [cytosol] + 1,2-ditetradec-7-enoyl-sn-glycerol 3-phosphate [periplasm]
   Genes: WP_059376430.1

42. Phosphatidate transport via ABC system (n-C16:0, periplasm)
   ATP [cytosol] + H2O [cytosol] + 1,2-dihexadecanoyl-sn-glycerol 3-phosphate [cytosol] -> ADP [cytosol] + H+ [cytosol] + Phosphate [cytosol] + 1,2-dihexadecanoyl-sn-glycerol 3-phosphate [periplasm]
   Genes: WP_059376430.1

43. Phosphatidate transport via ABC system (n-C16:1, periplasm)
   ATP [cytosol] + H2O [cytosol] + 1,2-dihexadec-9-enoyl-sn-glycerol 3-phosphate [cytosol] -> ADP [cytosol] + H+ [cytosol] + Phosphate [cytosol] + 1,2-dihexadec-9-enoyl-sn-glycerol 3-phosphate [periplasm]
   Genes: WP_059376430.1

44. Phosphatidate transport via ABC system (n-C18:0, periplasm)
   ATP [cytosol] + H2O [cytosol] + 1,2-dioctadecanoyl-sn-glycerol 3-phosphate [cytosol] -> ADP [cytosol] + H+ [cytosol] + Phosphate [cytosol] + 1,2-dioctadecanoyl-sn-glycerol 3-phosphate [periplasm]
   Genes: WP_059376430.1

45. Phosphatidate transport via ABC system (n-C18:1, periplasm)
   ATP [cytosol] + H2O [cytosol] + 1,2-dioctadec-11-enoyl-sn-glycerol 3-phosphate [cytosol] -> ADP [cytosol] + H+ [cytosol] + Phosphate [cytosol] + 1,2-dioctadec-11-enoyl-sn-glycerol 3-phosphate [periplasm]
   Genes: WP_059376430.1

46. Phosphatidylethanolamine transport via ABC system (n-C12:0, periplasm)
   ATP [cytosol] + H2O [cytosol] + Phosphatidylethanolamine (didodecanoyl, n-C12:0) [cytosol] -> ADP [cytosol] + H+ [cytosol] + Phosphate [cytosol] + Phosphatidylethanolamine (didodecanoyl, n-C12:0) [periplasm]
   Genes: WP_059376430.1

47. Phosphatidylethanolamine transport via ABC system (n-C14:0, periplasm)
   ATP [cytosol] + H2O [cytosol] + Phosphatidylethanolamine (ditetradecanoyl, n-C14:0) [cytosol] -> ADP [cytosol] + H+ [cytosol] + Phosphate [cytosol] + Phosphatidylethanolamine (ditetradecanoyl, n-C14:0) [periplasm]
   Genes: WP_059376430.1

48. Phosphatidylethanolamine transport via ABC system (n-C14:1, periplasm)
   ATP [cytosol] + H2O [cytosol] + Phosphatidylethanolamine (ditetradec-7-enoyl, n-C14:1) [cytosol] -> ADP [cytosol] + H+ [cytosol] + Phosphate [cytosol] + Phosphatidylethanolamine (ditetradec-7-enoyl, n-C14:1) [periplasm]
   Genes: WP_059376430.1

49. Phosphatidylethanolamine transport via ABC system (n-C16:0, periplasm)
   ATP [cytosol] + H2O [cytosol] + Phosphatidylethanolamine (dihexadecanoyl, n-C16:0) [cytosol] -> ADP [cytosol] + H+ [cytosol] + Phosphate [cytosol] + Phosphatidylethanolamine (dihexadecanoyl, n-C16:0) [periplasm]
   Genes: WP_059376430.1

50. Phosphatidylethanolamine transport via ABC system (n-C16:1, periplasm)
   ATP [cytosol] + H2O [cytosol] + Phosphatidylethanolamine (dihexadec-9enoyl, n-C16:1) [cytosol] -> ADP [cytosol] + H+ [cytosol] + Phosphate [cytosol] + Phosphatidylethanolamine (dihexadec-9enoyl, n-C16:1) [periplasm]
   Genes: WP_059376430.1

51. Phosphatidylethanolamine transport via ABC system (n-C18:0, periplasm)
   ATP [cytosol] + H2O [cytosol] + Phosphatidylethanolamine (dioctadecanoyl, n-C18:0) [cytosol] -> ADP [cytosol] + H+ [cytosol] + Phosphate [cytosol] + Phosphatidylethanolamine (dioctadecanoyl, n-C18:0) [periplasm]
   Genes: WP_059376430.1

52. Phosphatidylethanolamine transport via ABC system (n-C18:1, periplasm)
   ATP [cytosol] + H2O [cytosol] + Phosphatidylethanolamine (dioctadec-11-enoyl, n-C18:1) [cytosol] -> ADP [cytosol] + H+ [cytosol] + Phosphate [cytosol] + Phosphatidylethanolamine (dioctadec-11-enoyl, n-C18:1) [periplasm]
   Genes: WP_059376430.1

53. Phosphatidylglycerol transport via ABC system (n-C12:0, periplasm)
   ATP [cytosol] + H2O [cytosol] + Phosphatidylglycerol (didodecanoyl, n-C12:0) [cytosol] -> ADP [cytosol] + H+ [cytosol] + Phosphate [cytosol] + Phosphatidylglycerol (didodecanoyl, n-C12:0) [periplasm]
   Genes: WP_059376430.1

54. Phosphatidylglycerol transport via ABC system (n-C14:0, periplasm)
   ATP [cytosol] + H2O [cytosol] + Phosphatidylglycerol (ditetradecanoyl, n-C14:0) [cytosol] -> ADP [cytosol] + H+ [cytosol] + Phosphate [cytosol] + Phosphatidylglycerol (ditetradecanoyl, n-C14:0) [periplasm]
   Genes: WP_059376430.1

55. Phosphatidylglycerol transport via ABC system (n-C16:0, periplasm)
   ATP [cytosol] + H2O [cytosol] + Phosphatidylglycerol (dihexadecanoyl, n-C16:0) [cytosol] -> ADP [cytosol] + H+ [cytosol] + Phosphate [cytosol] + Phosphatidylglycerol (dihexadecanoyl, n-C16:0) [periplasm]
   Genes: WP_059376430.1

56. Phosphatidylglycerol transport via ABC system (n-C16:1, periplasm)
   ATP [cytosol] + H2O [cytosol] + Phosphatidylglycerol (dihexadec-9-enoyl, n-C16:1) [cytosol] -> ADP [cytosol] + H+ [cytosol] + Phosphate [cytosol] + Phosphatidylglycerol (dihexadec-9-enoyl, n-C16:1) [periplasm]
   Genes: WP_059376430.1

57. Phosphatidylglycerol transport via ABC system (n-C18:0, periplasm)
   ATP [cytosol] + H2O [cytosol] + Phosphatidylglycerol (dioctadecanoyl, n-C18:0) [cytosol] -> ADP [cytosol] + H+ [cytosol] + Phosphate [cytosol] + Phosphatidylglycerol (dioctadecanoyl, n-C18:0) [periplasm]
   Genes: WP_059376430.1

58. Phosphatidylglycerol transport via ABC system (n-C18:1, periplasm)
   ATP [cytosol] + H2O [cytosol] + Phosphatidylglycerol (dioctadec-11-enoyl, n-C18:1) [cytosol] -> ADP [cytosol] + H+ [cytosol] + Phosphate [cytosol] + Phosphatidylglycerol (dioctadec-11-enoyl, n-C18:1) [periplasm]
   Genes: WP_059376430.1

59. Phosphatidylglycerophosphate transport via ABC system (n-C12:0, periplasm)
   ATP [cytosol] + H2O [cytosol] + Phosphatidylglycerophosphate (didodecanoyl, n-C12:0) [cytosol] -> ADP [cytosol] + H+ [cytosol] + Phosphate [cytosol] + Phosphatidylglycerophosphate (didodecanoyl, n-C12:0) [periplasm]
   Genes: WP_059376430.1

60. Phosphatidylglycerophosphate transport via ABC system (n-C14:0, periplasm)
   ATP [cytosol] + H2O [cytosol] + Phosphatidylglycerophosphate (ditetradecanoyl, n-C14:0) [cytosol] -> ADP [cytosol] + H+ [cytosol] + Phosphate [cytosol] + Phosphatidylglycerophosphate (ditetradecanoyl, n-C14:0) [periplasm]
   Genes: WP_059376430.1

61. Phosphatidylglycerophosphate transport via ABC system (n-C16:0, periplasm)
   ATP [cytosol] + H2O [cytosol] + Phosphatidylglycerophosphate (dihexadecanoyl, n-C16:0) [cytosol] -> ADP [cytosol] + H+ [cytosol] + Phosphate [cytosol] + Phosphatidylglycerophosphate (dihexadecanoyl, n-C16:0) [periplasm]
   Genes: WP_059376430.1

62. Phosphatidylglycerophosphate transport via ABC system (n-C16:1, periplasm)
   ATP [cytosol] + H2O [cytosol] + Phosphatidylglycerophosphate (dihexadec-9-enoyl, n-C16:1) [cytosol] -> ADP [cytosol] + H+ [cytosol] + Phosphate [cytosol] + Phosphatidylglycerophosphate (dihexadec-9-enoyl, n-C16:1) [periplasm]
   Genes: WP_059376430.1

63. Phosphatidylglycerophosphate transport via ABC system (n-C18:0, periplasm)
   ATP [cytosol] + H2O [cytosol] + Phosphatidylglycerophosphate (dioctadecanoyl, n-C18:0) [cytosol] -> ADP [cytosol] + H+ [cytosol] + Phosphate [cytosol] + Phosphatidylglycerophosphate (dioctadecanoyl, n-C18:0) [periplasm]
   Genes: WP_059376430.1

64. Phosphatidylglycerophosphate transport via ABC system (n-C18:1, periplasm)
   ATP [cytosol] + H2O [cytosol] + Phosphatidylglycerophosphate (dioctadec-11-enoyl, n-C18:1) [cytosol] -> ADP [cytosol] + H+ [cytosol] + Phosphate [cytosol] + Phosphatidylglycerophosphate (dioctadec-11-enoyl, n-C18:1) [periplasm]
   Genes: WP_059376430.1

65. D-arabinose transport via proton symport (periplasm)
   H+ [periplasm] + D Arabinose [periplasm] -> H+ [cytosol] + D Arabinose [cytosol]

66. D-arabinose transport via proton antiport (periplasm)
   H+ [periplasm] + D Arabinose [cytosol] -> H+ [cytosol] + D Arabinose [periplasm]
   Genes: WP_059376223.1

Subsystem: Transport, Inner Membrane